A KEGG organism pathway
Organism: Bacillus cereus NC7401 (Prokaryotes > Bacteria > Bacilli > Bacillus)
Genes are placed on KEGG's reference pathway by orthology. The organism may not use every step.

[Reactions]
  L-Tryptophan => L-Formylkynurenine. L-Tryptophan + Oxygen <=> L-Formylkynurenine (R00678, EC 1.13.11.11). Catalysed by tryptophan 2,3-dioxygenase: BCN_2616.
  L-Formylkynurenine => L-Kynurenine. L-Formylkynurenine + H2O <=> Formate + L-Kynurenine (R01959, EC 3.5.1.9). Catalysed by arylformamidase: BCN_2617.
  3-Hydroxy-L-kynurenine => 3-Hydroxyanthranilate. 3-Hydroxy-L-kynurenine + H2O <=> 3-Hydroxyanthranilate + L-Alanine (R02668, EC 3.7.1.3). Catalysed by kynureninase: BCN_2618.
  3-Hydroxyanthranilate => Cinnavalininate. 2 3-Hydroxyanthranilate + 4 Oxygen <=> Cinnavalininate + 2 Superoxide + 2 Hydrogen peroxide + 2 H+ (R02670, EC 1.11.1.6). Catalysed by catalase: BCN_2984, BCN_1131, BCN_2861.
  Indole-3-acetaldehyde => Indole-3-acetate. Indole-3-acetaldehyde + NAD+ + H2O <=> Indole-3-acetate + NADH + H+ (R02678, EC 1.2.1.3). Catalysed by aldehyde dehydrogenase (NAD+): BCN_3357, BCN_2693, BCN_1259.
  (Indol-3-yl)acetamide => Indole-3-acetate. (Indol-3-yl)acetamide + H2O <=> Indole-3-acetate + Ammonia (R03096, EC 3.5.1.4). Catalysed by amidase: BCN_1838, BCN_1986, BCN_2468.
  L-Formylkynurenine => Formylanthranilate. L-Formylkynurenine + H2O <=> Formylanthranilate + L-Alanine (R03936, EC 3.7.1.3). Catalysed by kynureninase: BCN_2618.
  Formylanthranilate => Anthranilate. Formylanthranilate + H2O <=> Formate + Anthranilate (R00988, EC 3.5.1.9). Catalysed by arylformamidase: BCN_2617.
  L-Kynurenine => Anthranilate. L-Kynurenine + H2O <=> Anthranilate + L-Alanine (R00987, EC 3.7.1.3). Catalysed by kynureninase: BCN_2618.
  3-Hydroxykynurenamine => 4,8-Dihydroxyquinoline. 3-Hydroxykynurenamine + Oxygen <=> 4,8-Dihydroxyquinoline + Ammonia + Hydrogen peroxide (R04907, EC 1.4.3.4). Catalysed by monoamine oxidase: BCN_1841, BCN_1945.
  2-Oxoadipate => Glutaryl-CoA. 2-Oxoadipate + CoA + NAD+ <=> Glutaryl-CoA + CO2 + NADH + H+ (R01933, EC 1.2.1.-). Catalysed by dihydrolipoyl dehydrogenase: BCN_3870, BCN_4076, BCN_2632; 2-oxoglutarate dehydrogenase E2 component (dihydrolipoamide succinyltransferase): BCN_1239.
  Acetoacetyl-CoA => Acetyl-CoA. 2 Acetyl-CoA <=> CoA + Acetoacetyl-CoA (R00238, EC 2.3.1.9). Catalysed by acetyl-CoA C-acetyltransferase: BCN_3930, BCN_3441, BCN_5274.
  5-Hydroxy-N-formylkynurenine => 5-Hydroxykynurenine. 5-Hydroxy-N-formylkynurenine + H2O <=> 5-Hydroxykynurenine + Formate (R04911, EC 3.5.1.9). Catalysed by arylformamidase: BCN_2617.
  5-Hydroxykynurenamine => 4,6-Dihydroxyquinoline. 5-Hydroxykynurenamine + H2O + Oxygen <=> 4,6-Dihydroxyquinoline + Ammonia + Hydrogen peroxide + H2O (R04908, EC 1.4.3.4). Catalysed by monoamine oxidase: BCN_1841, BCN_1945.
  Serotonin => 5-Hydroxyindoleacetaldehyde. Serotonin + H2O + Oxygen <=> 5-Hydroxyindoleacetaldehyde + Ammonia + Hydrogen peroxide (R02908, EC 1.4.3.4). Catalysed by monoamine oxidase: BCN_1841, BCN_1945.
  5-Hydroxyindoleacetaldehyde => 5-Hydroxyindoleacetate. 5-Hydroxyindoleacetaldehyde + NAD+ + H2O <=> 5-Hydroxyindoleacetate + H+ + NADH (R04903, EC 1.2.1.3). Catalysed by aldehyde dehydrogenase (NAD+): BCN_3357, BCN_2693, BCN_1259.
  Melatonin => 6-Hydroxymelatonin. Melatonin + [Reduced NADPH---hemoprotein reductase] + Oxygen <=> 6-Hydroxymelatonin + [Oxidized NADPH---hemoprotein reductase] + H2O (R03629, EC 1.14.14.1). Catalysed by cytochrome P450 / NADPH-cytochrome P450 reductase: BCN_3047.
  Tryptamine => Indole-3-acetaldehyde. Tryptamine + H2O + Oxygen <=> Indole-3-acetaldehyde + Ammonia + Hydrogen peroxide (R02173, EC 1.4.3.4). Catalysed by monoamine oxidase: BCN_1841, BCN_1945.

The pathway described above: Tryptophan metabolism - Bacillus cereus NC7401
KEGG pathway bnc00380
Class: Metabolism > Amino acid metabolism
